De Novo Triacylglycerol Biosynthesis TG(18:0/22:1(13Z)/20:0) (PW170311)

Organism: Rattus norvegicus
Category: Metabolic
Propagated by homology from PW019408

Summary
A triglyceride (TG, triacylglycerol, TAG, or triacylglyceride) is an ester derived from glycerol and three fatty acids. Triglycerides are the main constituents of body fat in humans and other animals, as well as vegetable fat. They are also present in the blood to enable the bidirectional transference of adipose fat and blood glucose from the liver, and are a major component of human skin oils. (Wikipedia) De novo biosynthesis of triglycerides is also known as the phosphatidic acid pathway, and it is mainly associated with the liver and adipose tissue. All membrane-localized enzymes are coloured dark green in the image. First, dihydroxyacetone phosphate (or glycerone phosphate) from glycolysis is used by the cytosolic enzyme glycerol-3-phosphate dehydrogenase [NAD(+)] to synthesize sn-glycerol 3-phosphate. Second, the mitochondrial outer membrane enzyme glycerol-3-phosphate acyltransferase esterifies an acyl-group to the sn-1 position of sn-glycerol 3-phosphate to form 1-acyl-sn-glycerol 3-phosphate (lysophosphatidic acid or LPA). The next three steps are localized to the endoplasmic reticulum membrane. The enzyme 1-acyl-sn-glycerol-3-phosphate acyltransferase converts LPA into phosphatidic acid (1,2-diacyl-sn-glycerol 3-phosphate) by esterifying an acyl-group to the sn-2 position of the glycerol backbone. Next, magnesium-dependent phosphatidate phosphatase catalyzes the conversion of phosphatidic acid into diacylglycerol. Last, the enzyme diacylglycerol O-acyltransferase synthesizes triacylglycerol from diacylglycerol and a fatty acyl-CoA.

Reactions among these elements
1. Dihydroxyacetone phosphate + NADH => Glycerol 3-phosphate + NAD; catalyst: Glycerol-3-phosphate dehydrogenase [NAD(+)], cytoplasmic
2. Stearoyl-CoA + Glycerol 3-phosphate => Coenzyme A + LysoPA(18:0/0:0); catalyst: Glycerol-3-phosphate acyltransferase (Gpat2), glycerol-3-phosphate acyltransferase
3. LysoPA(18:0/0:0) + Erucoyl-CoA => Coenzyme A + PA(18:0/22:1(13Z)); catalyst: 1-Acyl-sn-glycerol-3-phosphate acyltransferase
4. PA(18:0/22:1(13Z)) + Water => DG(18:0/22:1(13Z)/0:0) + Phosphate; catalyst: Phosphatidate phosphatase
5. DG(18:0/22:1(13Z)/0:0) + Eicosanoyl-CoA => TG(18:0/22:1(13Z)/20:0) + Coenzyme A; catalyst: Diacylglycerol O-acyltransferase

Proteins
Glycerol-3-phosphate dehydrogenase [NAD(+)], cytoplasmic (Gpd1, Q5I0F4)

Metabolites
Coenzyme A; DG(18:0/22:1(13Z)/0:0); Dihydroxyacetone phosphate; Eicosanoyl-CoA; Erucoyl-CoA; Glycerol 3-phosphate; Hydrogen Ion; LysoPA(18:0/0:0); NAD; NADH; PA(18:0/22:1(13Z)); Phosphate; Stearoyl-CoA; TG(18:0/22:1(13Z)/20:0); Water